output_orthofinder_from_HS (PaulineGHG/aucomana): adenosine nucleotides degradation II
Organism: an organism or community that the file does not name
5 reactions and 9 genes.

1. UDP-sugar hydrolase/5'-nucleotidase
   AMP + H2O -> adenosine + phosphate  (cytosol)
   Genes: (SF2767) or (SF0425) or (SF4405) or (SF2367)

2. adenosine deaminase
   adenosine + H+ + H2O -> inosine + ammonium  (cytosol)
   Genes: SF1648

3. purine nucleoside phosphorylase
   inosine + phosphate <-> hypoxanthine + α-D-ribose-1-phosphate  (cytosol)
   Genes: SF4416

4. xanthine dehydrogenase
   hypoxanthine + NAD+ + H2O -> xanthine + NADH + H+  (cytosol)
   Genes: (SF2868) or (SF2869) or (SF2870)

5. xanthine dehydrogenase
   xanthine + H2O + NAD+ <-> urate + NADH + H+  (cytosol)
   Genes: (SF2868) or (SF2869) or (SF2870)